Pathway: Starch and sucrose metabolism - Arthrobacter sp. PAMC 25486
KEGG pathway arm00500
Organism: Arthrobacter sp. PAMC 25486 (Prokaryotes > Bacteria > Actinomycetota > Arthrobacter)
Derived from the reference map by orthology, which does not show that the pathway is active here.
Class: Metabolism > Carbohydrate metabolism

## Trehalose biosynthesis, D-glucose-1P => trehalose (module M00565, partly present)
(1) D-Glucose 1-phosphate => ADP-glucose. ATP + D-Glucose 1-phosphate <=> Diphosphate + ADP-glucose (R00948, EC 2.7.7.27). Catalysed by glucose-1-phosphate adenylyltransferase: ART_0693.
(2) ADP-glucose => Amylose. Reaction R02421. No gene is listed for this step.
(3) Amylose <=> Starch (R02110, EC 2.4.1.18). Catalysed by 1,4-alpha-glucan branching enzyme: ART_3331.
(4) Starch => Maltodextrin. Starch + n H2O <=> (n+1) Maltodextrin (R11261, EC 3.2.1.68). Catalysed by isoamylase: ART_2078, ART_2077.
(5) Maltodextrin <=> 1-alpha-D-[(1->4)-alpha-D-Glucosyl](n-1)-alpha-D-glucopyranoside. Reaction R01824. No gene is listed for this step.
(6) 1-alpha-D-[(1->4)-alpha-D-Glucosyl](n-1)-alpha-D-glucopyranoside => alpha,alpha-Trehalose. Reaction R11256. No gene is listed for this step.

## Glycogen degradation, glycogen => glucose-6P (module M00855, partly present)
(1) Starch => D-Glucose 1-phosphate. Starch + Orthophosphate <=> Amylose + D-Glucose 1-phosphate (R02111, EC 2.4.1.1). Catalysed by glycogen phosphorylase: ART_3326; glycogen debranching enzyme: ART_3324.
(2) D-Glucose 1-phosphate <=> D-Glucose 6-phosphate (R08639, EC 5.4.2.2). Catalysed by phosphoglucomutase: ART_2592.

## Further reactions
* D-Glucose 1-phosphate => UDP-glucose. UTP + D-Glucose 1-phosphate <=> Diphosphate + UDP-glucose (R00289, EC 2.7.7.9). Catalysed by UTP--glucose-1-phosphate uridylyltransferase: ART_2025.
* D-Glucose => D-Glucose 6-phosphate. ATP + D-Glucose <=> ADP + D-Glucose 6-phosphate (R00299, EC 2.7.1.2). Catalysed by glucokinase: ART_4164, ART_3266, ART_1360, ART_0094.
* alpha,alpha-Trehalose => D-Glucose. alpha,alpha-Trehalose + H2O <=> 2 D-Glucose (R00010, EC 3.2.1.28). Catalysed by alpha,alpha-trehalase: ART_3086; alpha,alpha-trehalase: ART_0910.
* alpha,alpha-Trehalose => D-Glucose + beta-D-Glucose 1-phosphate. alpha,alpha-Trehalose + Orthophosphate <=> D-Glucose + beta-D-Glucose 1-phosphate (R02727, EC 2.4.1.64). Catalysed by alpha,alpha-trehalose phosphorylase: ART_0490.
* D-Glucose 6-phosphate <=> D-Fructose 6-phosphate (R00771, EC 5.3.1.9). Catalysed by glucose-6-phosphate isomerase: ART_0733.
* UDP-glucose + D-Glucose 6-phosphate => alpha,alpha'-Trehalose 6-phosphate. UDP-glucose + alpha-D-Glucose 6-phosphate <=> UDP + alpha,alpha'-Trehalose 6-phosphate (R02737, EC 2.4.1.15). Catalysed by trehalose 6-phosphate synthase: ART_3344.
* alpha,alpha'-Trehalose 6-phosphate => alpha,alpha-Trehalose. alpha,alpha'-Trehalose 6-phosphate + H2O <=> alpha,alpha-Trehalose + Orthophosphate (R02778, EC 3.1.3.12). Catalysed by trehalose 6-phosphate phosphatase: ART_3343.
* D-Glucose 1-phosphate + ADP-glucose => alpha-Maltose 1-phosphate. ADP-glucose + D-Glucose 1-phosphate <=> ADP + alpha-Maltose 1-phosphate (R11530, EC 2.4.1.342). Catalysed by alpha-maltose-1-phosphate synthase: ART_0692.
* alpha-Maltose 1-phosphate => Amylose. alpha-Maltose 1-phosphate + Amylose(n) <=> Orthophosphate + Amylose(n+2) (R09994, EC 2.4.99.16). Catalysed by starch synthase (maltosyl-transferring): ART_3328.
* Cellobiose => D-Glucose. Cellobiose + H2O <=> 2 D-Glucose (R00306, EC 3.2.1.21). Catalysed by beta-glucosidase: ART_0502; beta-glucosidase: ART_1474.
* Cellodextrin => Cellobiose + D-Glucose. Cellodextrin + (n-2) H2O <=> (n-2) D-Glucose + Cellobiose (R02887, EC 3.2.1.21). Catalysed by beta-glucosidase: ART_0502; beta-glucosidase: ART_1474.
* Starch <=> Dextrin + Maltose (R02112, EC 3.2.1.1). Catalysed by maltose alpha-D-glucosyltransferase / alpha-amylase: ART_3329.
* Maltose => D-Glucose. Maltose + H2O <=> 2 D-Glucose (R00028, EC 3.2.1.20). Catalysed by alpha-glucosidase: ART_3338, ART_4120, ART_2072.
* Maltose <=> alpha,alpha-Trehalose (R01557, EC 5.4.99.16). Catalysed by maltose alpha-D-glucosyltransferase / alpha-amylase: ART_3329.
* Maltose => alpha-Maltose 1-phosphate. ATP + Maltose <=> ADP + alpha-Maltose 1-phosphate (R09945, EC 2.7.1.175). Catalysed by maltokinase: ART_3330.
* Maltodextrin => Maltose. Maltodextrin + H2O <=> Maltose (R11262, EC 3.2.1.1). Catalysed by maltose alpha-D-glucosyltransferase / alpha-amylase: ART_3329.
* Sucrose => D-Glucose + D-Fructose. Sucrose + H2O <=> D-Fructose + D-Glucose (R00801, EC 3.2.1.20). Catalysed by alpha-glucosidase: ART_3338, ART_4120, ART_2072.
* D-Fructose => D-Fructose 6-phosphate. ATP + D-Fructose <=> ADP + D-Fructose 6-phosphate (R00760, EC 2.7.1.4). Catalysed by fructokinase: ART_2616.
* beta-D-Glucoside => D-Glucose. beta-D-Glucoside + H2O <=> D-Glucose + ROH (R03527, EC 3.2.1.21). Catalysed by beta-glucosidase: ART_0502; beta-glucosidase: ART_1474.
